The Consensus Genome-Scale Metabolic Model of Yeast (hongzhonglu/digital_cell_course): Fructose and mannose metabolism
Organism: Saccharomyces cerevisiae S288C
6 reactions and 7 genes.

1. fructose-2,6-bisphosphate 2-phosphatase, EC 3.1.3.46
   beta-D-fructose 2,6-bisphosphate + H2O -> D-fructose 6-phosphate + phosphate  (cytoplasm)
   Genes: YLR345W or FBP26

2. mannose-6-phosphate isomerase, EC 5.3.1.8
   D-mannose 6-phosphate <-> D-fructose 6-phosphate  (cytoplasm)
   Genes: PMI40
   Note: alternative MetaNetX ID MNXR124423 (PR #220)

3. mannose-1-phosphate guanylyltransferase, EC 2.7.7.13
   D-mannose 1-phosphate + GTP + H+ -> diphosphate + GDP-alpha-D-mannose  (cytoplasm)
   Genes: PSA1

4. phosphomannomutase, EC 5.4.2.8
   D-mannose 1-phosphate <-> D-mannose 6-phosphate  (cytoplasm)
   Genes: SEC53

5. fructose-1-phosphate kinase
   ATP + D-fructose 1-phosphate -> ADP + D-fructose 1,6-bisphosphate + H+  (cytoplasm)

6. D-glyceraldehyde kinase, EC 2.7.1.28
   ATP + D-glyceraldehyde -> ADP + glyceraldehyde 3-phosphate + H+  (cytoplasm)
   Genes: DAK1 or DAK2
   Note: New rxns from databases curation (PR #304)